Achromobacter xylosoxidans GCA_014529725.1 (cristalzucsd/Achromobacter_xylosoxidans): Valine, leucine and isoleucine degradation
Organism: Achromobacter xylosoxidans
3 reactions and 6 genes.
The model file names no subsystems; reactions are grouped by the subsystem or pathway that their identifiers have in BiGG, VMH, KEGG or MetaCyc, so a group may be only a fragment of its pathway.

1. Methylcrotonoyl-CoA carboxylase (MCCC), EC 6.4.1.4
   ATP + Bicarbonate + 3-Methylbut-2-enoyl-CoA -> H+ + ADP + Phosphate + 3-Methylglutaconyl-CoA  (cytoplasm)
   Genes: G_MBC9907598__46__1 [MBC9907598.1] and G_MBC9907599__46__1 [MBC9907599.1]

2. Methylglutaconyl-CoA hydratase (MGCH), EC 4.2.1.18
   H2O + 3-Methylglutaconyl-CoA <-> Hydroxymethylglutaryl CoA  (cytoplasm)
   Genes: G_MBC9908667__46__1 [MBC9908667.1]

3. 2-oxoisovalerate dehydrogenase (acylating; 4-methyl-2-oxopentaoate) (OIVD1r), EC 1.2.1, 1.2.1.25
   NAD+ + 4-Methyl-2-oxopentanoate + CoA <-> NADH + CO2 + Isovaleryl-CoA  (cytoplasm)
   Genes: G_MBC9906760__46__1 [MBC9906760.1] and G_MBC9906479__46__1 [MBC9906479.1] and G_MBC9906759__46__1 [MBC9906759.1] and G_MBC9906760__46__1 [MBC9906760.1]